One subsystem of 525328.13 (emmamglass/bacterialvaginosis_interactions), a genome-scale metabolic model of Lactobacillus iners DSM 13335: 6 reactions and 8 genes.
The model file names no subsystems; reactions are grouped by the subsystem or pathway that their identifiers have in BiGG, VMH, KEGG or MetaCyc, so a group may be only a fragment of its pathway.
Gene identifiers with a prefix, such as bwd:CT694_11075, appear to be sequence matches in KEGG and can belong to other species.

- phosphoserine + H2O -> L-Serine + Phosphate in the cytosol. L-O-Phosphoserine phosphohydrolase (EC 3.1.3.3), encoded by bwd:CT694_11075 or tki:TKV_c12640.
- L-Serine -> NH3 + Pyruvate in the cytosol. L-Serine Ammonia-Lyase (EC 4.2.1.13, 4.3.1.17, 4.3.1.19), encoded by lam:LA2_08035 or lcr:LCRIS_01381.
- Indoleglycerol phosphate + L-Serine <-> L-Tryptophan + H2O + Glyceraldehyde3-phosphate in the cytosol. L-Serine Hydro-Lyase [Adding 1-C-(Indol-3-Yl)Glycerol 3-Phosphate; L-Tryptophan And Glyceraldehyde-3-Phosphate-Forming] (EC 4.2.1.20), no gene assigned.
- Ectoine + H2O <-> (2S)-2-acetamido-4-aminobutanoate in the cytosol. R09800 (EC 3.5.4.44), encoded by rel:REMIM1_PC00118 or bbev:BBEV_1548 or ssm:Spirs_0573.
- ATP + L-Aspartate <-> ADP + 4-Phospho-L-aspartate in the cytosol. Aspartate Kinase (EC 2.7.2.4), no gene assigned.
- 4-Phospho-L-aspartate + NADPH + H+ <-> L-Aspartate4-semialdehyde + NADP + Phosphate in the cytosol. Aspartate-Semialdehyde Dehydrogenase (EC 1.2.1.11), encoded by kci:CKCE_0405.

Genes: kci:CKCE_0405, bwd:CT694_11075, tki:TKV_c12640, lam:LA2_08035, lcr:LCRIS_01381, rel:REMIM1_PC00118, bbev:BBEV_1548, ssm:Spirs_0573

Subsystem: Glycine, serine and threonine metabolism